Transport, extracellular in Corynebacterium amycolatum SK46
Subsystem of AGORA 1.03 Corynebacterium amycolatum SK46, a genome-scale metabolic model of Corynebacterium amycolatum SK46. It holds 151 reactions and 52 genes.

- 1,2-Diacyl-sn-glycerol (dioctadecanoyl, n-C18:0) [extracellular space] => 1,2-Diacyl-sn-glycerol (dioctadecanoyl, n-C18:0) [cytosol]. 1,2 diacylglycerol transport (extracellular to cytoplasm, n-C18:0), no gene assigned.
- meso-2,6-Diaminoheptanedioate [extracellular space] + H+ [extracellular space] <=> meso-2,6-Diaminoheptanedioate [cytosol] + H+ [cytosol]. meso-2,6-Diaminoheptanedioate transport via proton symport, reversible, no gene assigned.
- 2-Demethylmenaquinone 8 [extracellular space] + ATP [cytosol] + H2O [cytosol] => 2-Demethylmenaquinone 8 [cytosol] + ADP [cytosol] + H+ [cytosol] + phosphate [cytosol]. 2-Demethylmenaquinone 8 uptake via ABC transporter, no gene assigned.
- 2-Oxobutanoate [extracellular space] + H+ [extracellular space] <=> 2-Oxobutanoate [cytosol] + H+ [cytosol]. 2-Oxobutanoate transport via proton symport, reversible, no gene assigned.
- L-dopa [extracellular space] + H+ [extracellular space] => L-dopa [cytosol] + H+ [cytosol]. L-Dopa transport in via proton symport, no gene assigned.
- 3-methyl-2-oxopentanoate [extracellular space] + H+ [extracellular space] <=> 3-methyl-2-oxopentanoate [cytosol] + H+ [cytosol]. 3-Methyl-2-oxopentanoate transport via proton symport reversible, no gene assigned.
- 4-Aminobenzoate [extracellular space] + H+ [extracellular space] => 4-Aminobenzoate [cytosol] + H+ [cytosol]. 4-aminobenzoic acid transport via proton symport, no gene assigned.
- 5-hydroxy-L-tryptophan [extracellular space] + H+ [extracellular space] => 5-hydroxy-L-tryptophan [cytosol] + H+ [cytosol]. L-Dopa transport in via proton symport, no gene assigned.
- 4-Aminobutanoate [extracellular space] + H+ [extracellular space] <=> 4-Aminobutanoate [cytosol] + H+ [cytosol]. Transport of 4-Aminobutyrate  via Proton Symport, Reversible, encoded by g.2252.peg.1236.
- acetaldehyde [extracellular space] <=> acetaldehyde [cytosol]. Acetaldehyde Reversible Transport, no gene assigned.
- N-acetyl-D-glucosamine [extracellular space] + Phosphoenolpyruvate [cytosol] => N-acetyl-D-glucosamine 6-phosphate(2-) [cytosol] + pyruvate [cytosol]. N-Acetyl-D-glucosamine transport via PEP:Pyr PTS, encoded by unknown genes and g.2252.peg.1039 and g.2252.peg.376.
- (R)-Acetoin [extracellular space] <=> (R)-Acetoin [cytosol]. R acetoin diffusion, no gene assigned.
- acetate [extracellular space] + H+ [extracellular space] <=> acetate [cytosol] + H+ [cytosol]. Acetate Reversible Transport via Proton Symport, no gene assigned.
- Adenosine [extracellular space] + H+ [extracellular space] <=> Adenosine [cytosol] + H+ [cytosol]. Adenosine Transport Cnt3, encoded by g.2252.peg.627.
- Adenosylcobalamin [extracellular space] + ATP [cytosol] + H2O [cytosol] => Adenosylcobalamin [cytosol] + ADP [cytosol] + H+ [cytosol] + phosphate [cytosol]. Adenosylcobalamin transport via ABC system, encoded by g.2252.peg.120 and g.2252.peg.137 and g.2252.peg.485.
- L-alanyl-L-aspartate [extracellular space] + ATP [cytosol] + H2O [cytosol] => ADP [cytosol] + L-alanyl-L-aspartate [cytosol] + H+ [cytosol] + phosphate [cytosol]. L-alanyl-L-aspartate transport via ABC system, encoded by g.2252.peg.236 or g.2252.peg.2040.
- L-alanyl-L-glutamine [extracellular space] + ATP [cytosol] + H2O [cytosol] => ADP [cytosol] + L-alanyl-L-glutamine [cytosol] + H+ [cytosol] + phosphate [cytosol]. L-alanyl-L-glutamine transport via ABC system, encoded by g.2252.peg.236 or g.2252.peg.2040.
- L-alanyl-L-glutamate [extracellular space] + ATP [cytosol] + H2O [cytosol] => ADP [cytosol] + L-alanyl-L-glutamate [cytosol] + H+ [cytosol] + phosphate [cytosol]. L-alanyl-L-glutamate transport via ABC system, encoded by g.2252.peg.2040 or g.2252.peg.236.
- L-alanylglycine [extracellular space] + ATP [cytosol] + H2O [cytosol] => ADP [cytosol] + L-alanylglycine [cytosol] + H+ [cytosol] + phosphate [cytosol]. L-alanylglycine transport via ABC system, encoded by g.2252.peg.236 or g.2252.peg.2040.
- L-alanyl-L-histidine [extracellular space] + ATP [cytosol] + H2O [cytosol] => ADP [cytosol] + L-alanyl-L-histidine [cytosol] + H+ [cytosol] + phosphate [cytosol]. L-alanyl-L-histidine transport via ABC system, encoded by g.2252.peg.2040 or g.2252.peg.236.
- L-alanyl-L-leucine [extracellular space] + ATP [cytosol] + H2O [cytosol] => ADP [cytosol] + L-alanyl-L-leucine [cytosol] + H+ [cytosol] + phosphate [cytosol]. L-alanyl-L-leucine transport via ABC system, encoded by g.2252.peg.236 or g.2252.peg.2040.
- L-alanyl-L-threonine [extracellular space] + ATP [cytosol] + H2O [cytosol] => ADP [cytosol] + L-alanyl-L-threonine [cytosol] + H+ [cytosol] + phosphate [cytosol]. L-alanyl-L-threonine transport via ABC system, encoded by g.2252.peg.236 or g.2252.peg.2040.
- L-alanine [extracellular space] + H+ [extracellular space] <=> L-alanine [cytosol] + H+ [cytosol]. L-Alanine Reversible Transport via Proton Symport, no gene assigned.
- D-Arabinose [extracellular space] + H+ [extracellular space] <=> D-Arabinose [cytosol] + H+ [cytosol]. D-Arabinose transport via proton symport, encoded by unknown gene.
- Arbutin [extracellular space] + Phosphoenolpyruvate [cytosol] => Arbutin 6-phosphate [cytosol] + pyruvate [cytosol]. arbutin transport via PEP:Pyr PTS, encoded by g.2252.peg.287 and g.2252.peg.287 and g.2252.peg.376 and g.2252.peg.287 and g.2252.peg.1039.
- L-asparagine [extracellular space] + H+ [extracellular space] <=> L-asparagine [cytosol] + H+ [cytosol]. L-asparagine reversible transport via proton symport, no gene assigned.
- L-aspartate(1-) [extracellular space] + H+ [extracellular space] => L-aspartate(1-) [cytosol] + H+ [cytosol]. L-aspartate transport in via proton symport, no gene assigned.
- L-aspartate(1-) [extracellular space] + 3 H+ [extracellular space] => L-aspartate(1-) [cytosol] + 3 H+ [cytosol]. L-asparate transport via proton symport (3 H), encoded by unknown gene and g.2252.peg.957.
- ATP [cytosol] + Biotin [extracellular space] + H2O [cytosol] => ADP [cytosol] + Biotin [cytosol] + H+ [cytosol] + phosphate [cytosol]. Biotin transport via ABC system, encoded by g.2252.peg.1331.
- calcium(2+) [extracellular space] + H+ [cytosol] => calcium(2+) [cytosol] + H+ [extracellular space]. Calcium transport via proton antiport, irreversible, encoded by unknown gene.
- ATP [cytosol] + Cob(I)alamin [extracellular space] + H2O [cytosol] => ADP [cytosol] + Cob(I)alamin [cytosol] + H+ [cytosol] + phosphate [cytosol]. Cob(1)alamin transport via ABC system (EC 3.6.3.33), encoded by g.2252.peg.137 and g.2252.peg.485 and unknown gene and g.2252.peg.120.
- ATP [cytosol] + Cob(II)alamin [extracellular space] + H2O [cytosol] => ADP [cytosol] + Cob(II)alamin [cytosol] + H+ [cytosol] + phosphate [cytosol]. Cob(II)alamin transport via ABC system, encoded by g.2252.peg.120 and g.2252.peg.485 and g.2252.peg.137.
- ATP [cytosol] + L-cysteinylglycine [extracellular space] + H2O [cytosol] => ADP [cytosol] + L-cysteinylglycine [cytosol] + H+ [cytosol] + phosphate [cytosol]. L-cysteinylglycine transport via ABC system, encoded by g.2252.peg.236 or g.2252.peg.2040.
- Choline [extracellular space] + H+ [extracellular space] <=> Choline [cytosol] + H+ [cytosol]. choline transport via proton symport, reversible, encoded by g.2252.peg.609 or g.2252.peg.2062 or g.2252.peg.1546.
- CO2 [extracellular space] <=> CO2 [cytosol]. CO2 Transporter via Diffusion, encoded by unknown gene.
- Co2+ [cytosol] <=> Co2+ [extracellular space]. cobalt transport in/out via permease (no H+), encoded by unknown gene.
- cytosine [extracellular space] + H+ [extracellular space] <=> cytosine [cytosol] + H+ [cytosol]. cytosine transport inout via proton symporter, no gene assigned.
- L-cysteine [extracellular space] + H+ [extracellular space] <=> L-cysteine [cytosol] + H+ [cytosol]. L-cysteine reversible transport via proton symport, no gene assigned.
- Cytidine [extracellular space] + H+ [extracellular space] <=> Cytidine [cytosol] + H+ [cytosol]. Cytidine Transport in via Proton Symport, Reversible, encoded by g.2252.peg.627.
- ATP [cytosol] + Cu2+ [extracellular space] + H2O [cytosol] => ADP [cytosol] + Cu2+ [cytosol] + H+ [cytosol] + phosphate [cytosol]. Copper transport via ABC system (EC 3.6.3.4), encoded by unknown gene.
- 2-deoxyadenosine [extracellular space] + H+ [extracellular space] <=> 2-deoxyadenosine [cytosol] + H+ [cytosol]. deoxyadenosine transport in via proton symport reversible, encoded by unknown gene and g.2252.peg.627.
- Deoxycytidine [extracellular space] + H+ [extracellular space] <=> Deoxycytidine [cytosol] + H+ [cytosol]. deoxycytidine transport in via proton symport reversible, encoded by g.2252.peg.627.
- Deoxyguanosine [extracellular space] + H+ [extracellular space] => Deoxyguanosine [cytosol] + H+ [cytosol]. deoxyguanosine transport in via proton symport, encoded by g.2252.peg.627.
- Deoxyinosine [extracellular space] + H+ [extracellular space] => Deoxyinosine [cytosol] + H+ [cytosol]. deoxyinosine transport in via proton symport, encoded by g.2252.peg.627.
- dopaminium(1+) [cytosol] + H+ [cytosol] => dopaminium(1+) [extracellular space] + H+ [extracellular space]. Dopamine transport out via proton symport, no gene assigned.
- Deoxyuridine [extracellular space] + H+ [extracellular space] => Deoxyuridine [cytosol] + H+ [cytosol]. deoxyuridine transport in via proton symport, encoded by g.2252.peg.627.
- ATP [cytosol] + Fe2+ [extracellular space] + H2O [cytosol] => ADP [cytosol] + Fe2+ [cytosol] + H+ [cytosol] + phosphate [cytosol]. iron (II) transport via ABC system, encoded by g.2252.peg.1182.
- ATP [cytosol] + Fe3+ [extracellular space] + H2O [cytosol] => ADP [cytosol] + Fe3+ [cytosol] + H+ [cytosol] + phosphate [cytosol]. iron (III) transport via ABC system (EC 3.6.3.30), encoded by unknown gene.
- Fe3+ [extracellular space] => Fe3+ [cytosol]. iron III transport, encoded by unknown gene and g.2252.peg.929.
- ATP [cytosol] + 2 Citrate [extracellular space] + Fe3+ [extracellular space] + H2O [cytosol] => ADP [cytosol] + 2 Citrate [cytosol] + Fe3+ [cytosol] + H+ [cytosol] + phosphate [cytosol]. iron (III) dicitrate transport via ABC system, encoded by g.2252.peg.1198.
- Folate [extracellular space] + H+ [extracellular space] <=> Folate [cytosol] + H+ [cytosol]. Folate transport via proton simport, encoded by unknown gene.
- Formate [extracellular space] <=> Formate [cytosol]. formate transport via diffusion, no gene assigned.
- D-Fructose [extracellular space] + Phosphoenolpyruvate [cytosol] => D-Fructose 1-phosphate [cytosol] + pyruvate [cytosol]. D-fructose transport via PEP:Pyr PTS, encoded by g.2252.peg.1242 and g.2252.peg.376 and g.2252.peg.1242 and g.2252.peg.1039 and g.2252.peg.1242.
- Fumarate [extracellular space] + H+ [extracellular space] <=> Fumarate [cytosol] + H+ [cytosol]. fumarate reversible transport via symport, no gene assigned.
- galactitol [extracellular space] + Phosphoenolpyruvate [cytosol] => Galactitol 1-phosphate [cytosol] + pyruvate [cytosol]. Galactitol transport via PEP:Pyr PTS, encoded by unknown genes and g.2252.peg.376 and g.2252.peg.1039 and unknown gene.
- D-Glucosamine [extracellular space] + Phosphoenolpyruvate [cytosol] => D-Glucosamine 6-phosphate [cytosol] + pyruvate [cytosol]. D-glucosamine transport via PEP:Pyr PTS, encoded by g.2252.peg.1039 and g.2252.peg.376.
- glycolaldehyde [extracellular space] <=> glycolaldehyde [cytosol]. Glycoaldehydye reversible transport, no gene assigned.
- ATP [cytosol] + D-glucose [extracellular space] + H2O [cytosol] => ADP [cytosol] + D-glucose [cytosol] + H+ [cytosol] + phosphate [cytosol]. D-glucose transport via ABC system (EC 3.6.3.17), no gene assigned.
- D-glucose [extracellular space] + Phosphoenolpyruvate [cytosol] => D-Glucose 6-phosphate [cytosol] + pyruvate [cytosol]. D-glucose transport via PEP:Pyr PTS, encoded by unknown genes and g.2252.peg.376 and unknown gene and g.2252.peg.1039.
- ATP [cytosol] + L-glutamine [extracellular space] + H2O [cytosol] => ADP [cytosol] + L-glutamine [cytosol] + H+ [cytosol] + phosphate [cytosol]. L-glutamine transport via ABC system (EC 3.6.3.21), encoded by unknown genes and g.2252.peg.1282.
- L-glutamine [extracellular space] + H+ [extracellular space] <=> L-glutamine [cytosol] + H+ [cytosol]. L-glutamine reversible transport via proton symport, no gene assigned.
- L-glutamate(1-) [extracellular space] + H+ [extracellular space] <=> L-glutamate(1-) [cytosol] + H+ [cytosol]. L-glutamate transport via proton symport, reversible, encoded by g.2252.peg.894.
- L-glutamate(1-) [extracellular space] + Sodium [extracellular space] <=> L-glutamate(1-) [cytosol] + Sodium [cytosol]. Na+/glutamate symport (reversible), encoded by g.2252.peg.894.
- ATP [cytosol] + Glycyl-L-asparagine [extracellular space] + H2O [cytosol] => ADP [cytosol] + Glycyl-L-asparagine [cytosol] + H+ [cytosol] + phosphate [cytosol]. Glycyl-L-asparagine transport via ABC system, encoded by g.2252.peg.2040 or g.2252.peg.236.
- ATP [cytosol] + Glycyl-L-aspartate [extracellular space] + H2O [cytosol] => ADP [cytosol] + Glycyl-L-aspartate [cytosol] + H+ [cytosol] + phosphate [cytosol]. Glycyl-L-aspartate transport via ABC system, encoded by g.2252.peg.236 or g.2252.peg.2040.
- ATP [cytosol] + Gly-Cys [extracellular space] + H2O [cytosol] => ADP [cytosol] + Gly-Cys [cytosol] + H+ [cytosol] + phosphate [cytosol]. Gly-Cys ABC transporter, encoded by g.2252.peg.2040 or g.2252.peg.236.
- Glycerol [cytosol] <=> Glycerol [extracellular space]. Glycerol Transport via Channel, encoded by g.2252.peg.422.
- ATP [cytosol] + Glycyl-L-glutamine [extracellular space] + H2O [cytosol] => ADP [cytosol] + Glycyl-L-glutamine [cytosol] + H+ [cytosol] + phosphate [cytosol]. Glycyl-L-glutamine transport via ABC system, encoded by g.2252.peg.2040 or g.2252.peg.236.
- ATP [cytosol] + Glycyl-L-glutamate [extracellular space] + H2O [cytosol] => ADP [cytosol] + Glycyl-L-glutamate [cytosol] + H+ [cytosol] + phosphate [cytosol]. Glycyl-L-glutamate transport via ABC system, encoded by g.2252.peg.2040 or g.2252.peg.236.
- Glycylleucine [extracellular space] + H+ [extracellular space] => Glycylleucine [cytosol] + H+ [cytosol]. Transport of Glycylleucine by the Apical Pept1 Amino Acid Transporters, encoded by g.2252.peg.236 or g.2252.peg.2040.
- ATP [cytosol] + Glycyl-L-methionine [extracellular space] + H2O [cytosol] => ADP [cytosol] + Glycyl-L-methionine [cytosol] + H+ [cytosol] + phosphate [cytosol]. Glycyl-L-methionine transport via ABC system, encoded by g.2252.peg.2040 or g.2252.peg.236.
- ATP [cytosol] + Glycylphenylalanine [extracellular space] + H2O [cytosol] => ADP [cytosol] + Glycylphenylalanine [cytosol] + H+ [cytosol] + phosphate [cytosol]. Glycyl-L-phenylalanine transport via ABC system, encoded by g.2252.peg.2040 or g.2252.peg.236.
- ATP [cytosol] + Glycylproline [extracellular space] + H2O [cytosol] => ADP [cytosol] + Glycylproline [cytosol] + H+ [cytosol] + phosphate [cytosol]. Glycyl-L-proline transport via ABC system, encoded by g.2252.peg.236 or g.2252.peg.2040.
- ATP [cytosol] + Glycyl-L-tyrosine [extracellular space] + H2O [cytosol] => ADP [cytosol] + Glycyl-L-tyrosine [cytosol] + H+ [cytosol] + phosphate [cytosol]. Glycyl-L-tyrosine transport via ABC system, encoded by g.2252.peg.236 or g.2252.peg.2040.
- Glycine [extracellular space] + H+ [extracellular space] <=> Glycine [cytosol] + H+ [cytosol]. Glycine Reversible Transport via Proton Symport, no gene assigned.
- Reduced glutathione [extracellular space] => Reduced glutathione [cytosol]. glutathione transport, no gene assigned.
- Guanine [extracellular space] <=> Guanine [cytosol]. Transport of Guanine, no gene assigned.
- Guanine [extracellular space] + H+ [extracellular space] => Guanine [cytosol] + H+ [cytosol]. guanine transport in via proton symport, no gene assigned.
- H2O [extracellular space] <=> H2O [cytosol]. H2O Transport via Diffusion, encoded by unknown gene.
- Hydrogen sulfide [extracellular space] <=> Hydrogen sulfide [cytosol]. h2s transport (diffusion), no gene assigned.
- ATP [cytosol] + H2O [cytosol] + Protoheme [extracellular space] => ADP [cytosol] + H+ [cytosol] + Protoheme [cytosol] + phosphate [cytosol]. Heme transport via ABC system (EC 3.6.3.41), no gene assigned.
- H+ [cytosol] + histamium [cytosol] => H+ [extracellular space] + histamium [extracellular space]. Histamine transport out via proton symport, no gene assigned.
- H+ [extracellular space] + L-histidine [extracellular space] <=> H+ [cytosol] + L-histidine [cytosol]. L-histidine reversible transport via proton symport, no gene assigned.
- Hypoxanthine [extracellular space] => Hypoxanthine [cytosol]. Hypoxanthine transport irreversible, encoded by g.2252.peg.1883.
- H+ [extracellular space] + L-isoleucine [extracellular space] <=> H+ [cytosol] + L-isoleucine [cytosol]. L-isoleucine reversible transport via proton symport, encoded by g.2252.peg.796.
- H+ [extracellular space] + Inosine [extracellular space] <=> H+ [cytosol] + Inosine [cytosol]. Inosine Transport in via Proton Symport, Reversible, encoded by g.2252.peg.627.
- H+ [extracellular space] + L-leucine [extracellular space] <=> H+ [cytosol] + L-leucine [cytosol]. L-leucine reversible transport via proton symport, encoded by g.2252.peg.796.
- H+ [extracellular space] + L-lysinium(1+) [extracellular space] <=> H+ [cytosol] + L-lysinium(1+) [cytosol]. L-lysine reversible transport via proton symport, encoded by g.2252.peg.727.
- ATP [cytosol] + H2O [cytosol] + Maltohexaose [extracellular space] => ADP [cytosol] + H+ [cytosol] + Maltohexaose [cytosol] + phosphate [cytosol]. maltohexaose transport via ABC system, encoded by g.2252.peg.1048.
- ATP [cytosol] + H2O [cytosol] + maltotriose [extracellular space] => ADP [cytosol] + H+ [cytosol] + maltotriose [cytosol] + phosphate [cytosol]. Maltotriose transport via ABC system (EC 3.6.3), encoded by unknown genes and g.2252.peg.1048.
- ATP [cytosol] + H2O [cytosol] + Maltose [extracellular space] => ADP [cytosol] + H+ [cytosol] + Maltose [cytosol] + phosphate [cytosol]. maltose transport via ABC system (EC 3.6.3.19), encoded by unknown genes and g.2252.peg.1048.
- Maltose [extracellular space] + Phosphoenolpyruvate [cytosol] => Maltose 6-phosphate [cytosol] + pyruvate [cytosol]. maltose transport via PEP:Pyr PTS, encoded by g.2252.peg.1039 and unknown gene and g.2252.peg.376 and unknown gene.
- ATP [cytosol] + H2O [cytosol] + D-Mannose [extracellular space] => ADP [cytosol] + H+ [cytosol] + D-Mannose [cytosol] + phosphate [cytosol]. mannose transport via ABC transporter, no gene assigned.
- D-Mannose [extracellular space] + Phosphoenolpyruvate [cytosol] => D-Mannose 6-phosphate [cytosol] + pyruvate [cytosol]. D-mannose transport via PEP:Pyr PTS, encoded by unknown genes and g.2252.peg.1039 and unknown gene and g.2252.peg.376.
- ATP [cytosol] + H2O [cytosol] + L-methionyl-L-alanine [extracellular space] => ADP [cytosol] + H+ [cytosol] + L-methionyl-L-alanine [cytosol] + phosphate [cytosol]. L-methionyl-L-alanine transport via ABC system, encoded by g.2252.peg.2040 or g.2252.peg.236.
- ATP [cytosol] + H2O [cytosol] + D-Methionine [extracellular space] => ADP [cytosol] + H+ [cytosol] + D-Methionine [cytosol] + phosphate [cytosol]. D-methionine transport via ABC system, encoded by g.2252.peg.1559 and g.2252.peg.1762 and unknown gene.
- ATP [cytosol] + H2O [cytosol] + L-Methionine Sulfoxide [extracellular space] => ADP [cytosol] + H+ [cytosol] + L-Methionine Sulfoxide [cytosol] + phosphate [cytosol]. L-methionine S-oxide transport via ABC system, encoded by unknown gene and g.2252.peg.1762 and g.2252.peg.1559.
- L-Methionine Sulfoxide + Reduced thioredoxin <=> H2O + L-methionine + Oxidized thioredoxin in the cytosol. L-methionine-S-oxide reductase, reversible, encoded by g.2252.peg.1332.
- H+ [extracellular space] + L-methionine [extracellular space] <=> H+ [cytosol] + L-methionine [cytosol]. L-methionine reversible transport via proton symport, no gene assigned.
- ATP [cytosol] + H2O [cytosol] + L-methionine-R-sulfoxide [extracellular space] => ADP [cytosol] + H+ [cytosol] + L-methionine-R-sulfoxide [cytosol] + phosphate [cytosol]. L-methionine R-oxide transport via ABC system, encoded by g.2252.peg.1762 and g.2252.peg.1559 and unknown gene.
- ATP [cytosol] + H2O [cytosol] + L-methionine [extracellular space] => ADP [cytosol] + H+ [cytosol] + L-methionine [cytosol] + phosphate [cytosol]. L-methionine transport via ABC system, encoded by g.2252.peg.1559 and g.2252.peg.1762 and unknown gene.
- Menaquinone 8 [cytosol] <=> Menaquinone 8 [extracellular space]. Menaquinone Secretion/ Uptake (Menaquinone 8), no gene assigned.
- D-Mannitol [extracellular space] + Phosphoenolpyruvate [cytosol] => D-Mannitol 1-phosphate [cytosol] + pyruvate [cytosol]. mannitol transport via PEP:Pyr PTS, encoded by unknown gene and g.2252.peg.376 and unknown gene and g.2252.peg.1039 and unknown gene.
- H+ [extracellular space] + Mn2+ [extracellular space] => H+ [cytosol] + Mn2+ [cytosol]. manganese transport in via proton symport, encoded by g.2252.peg.201.
- H+ [cytosol] + Nicotinate [cytosol] <=> H+ [extracellular space] + Nicotinate [extracellular space]. Nicotinic acid transport by proton symport reversible, no gene assigned.
- H+ [cytosol] + Nicotinamide [cytosol] <=> H+ [extracellular space] + Nicotinamide [extracellular space]. Nicotinamide transport by proton symport reversible, no gene assigned.
- Ammonium [extracellular space] <=> Ammonium [cytosol]. Transport of Ammonium ion, encoded by g.2252.peg.238.
- O2 [extracellular space] <=> O2 [cytosol]. O2 Transport (Diffusion), encoded by unknown gene.
- H+ [extracellular space] + Ornithine [extracellular space] <=> H+ [cytosol] + Ornithine [cytosol]. orntithine reversible transport in via proton symport, no gene assigned.
- H+ [extracellular space] + L-phenylalanine [extracellular space] <=> H+ [cytosol] + L-phenylalanine [cytosol]. L-phenylalanine reversible transport via proton symport, no gene assigned.
- ATP [cytosol] + H2O [cytosol] + phosphate [extracellular space] => ADP [cytosol] + H+ [cytosol] + 2 phosphate [cytosol]. phosphate transport via ABC system (EC 3.6.3.27), encoded by g.2252.peg.1992 and g.2252.peg.1899 and g.2252.peg.1239 and g.2252.peg.1815.
- H+ [extracellular space] + phosphate [extracellular space] <=> H+ [cytosol] + phosphate [cytosol]. Transport of Orthophosphate, encoded by g.2252.peg.951.
- H+ [cytosol] + propionate [cytosol] <=> H+ [extracellular space] + propionate [extracellular space]. Propionate transport via proton symport reversible, no gene assigned.
- H+ [cytosol] + Diphosphate [cytosol] => H+ [extracellular space] + Diphosphate [extracellular space]. Diphosphate export via proton symport, encoded by g.2252.peg.951.
- H+ [extracellular space] + L-proline [extracellular space] <=> H+ [cytosol] + L-proline [cytosol]. L-Proline Reversible Transport via Proton Symport, no gene assigned.
- ATP [cytosol] + H2O [cytosol] + Pyridoxamine [extracellular space] => ADP [cytosol] + H+ [cytosol] + phosphate [cytosol] + Pyridoxamine [cytosol]. Pyridoxamine transport via ECF transporter, no gene assigned.
- ATP [cytosol] + H2O [cytosol] + Pyridoxine [extracellular space] => ADP [cytosol] + H+ [cytosol] + phosphate [cytosol] + Pyridoxine [cytosol]. Pyridoxine transport via ECF transporter, no gene assigned.
- ATP [cytosol] + H2O [cytosol] + Pyridoxal [extracellular space] => ADP [cytosol] + H+ [cytosol] + phosphate [cytosol] + Pyridoxal [cytosol]. Pyridoxal transport via ECF transporter, no gene assigned.
- ATP [cytosol] + H2O [cytosol] + Ubiquinone-8 [extracellular space] => ADP [cytosol] + H+ [cytosol] + phosphate [cytosol] + Ubiquinone-8 [cytosol]. Ubiquinone-8 uptake via ABC transporter, no gene assigned.
- ATP [cytosol] + H2O [cytosol] + D-ribose [extracellular space] => ADP [cytosol] + H+ [cytosol] + phosphate [cytosol] + D-ribose [cytosol]. D-ribose transport via ABC system (EC 3.6.3.17), no gene assigned.
- Phosphoenolpyruvate [cytosol] + Salicin [extracellular space] => pyruvate [cytosol] + Salicin 6-phosphate [cytosol]. salicin transport via PEP:Pyr PTS, encoded by g.2252.peg.287 and g.2252.peg.287 and g.2252.peg.287 and g.2252.peg.1039 and g.2252.peg.376.
- Phosphoenolpyruvate [cytosol] + D-glucitol [extracellular space] => pyruvate [cytosol] + D-Sorbitol 6-phosphate [cytosol]. D sorbitol transport via PEPPyr PTS, encoded by unknown genes and g.2252.peg.1039 and unknown gene and g.2252.peg.376.
- H+ [extracellular space] + L-serine [extracellular space] <=> H+ [cytosol] + L-serine [cytosol]. L-serine reversible transport via proton symport, no gene assigned.
- ATP [cytosol] + H2O [cytosol] + Siroheme [extracellular space] => ADP [cytosol] + H+ [cytosol] + phosphate [cytosol] + Siroheme [cytosol]. Siroheme transport via ABC system, no gene assigned.
- H+ [extracellular space] + sulfate [extracellular space] <=> H+ [cytosol] + sulfate [cytosol]. sulfate transport in via proton symport, encoded by g.2252.peg.732 or g.2252.peg.1795.
- ATP [cytosol] + H2O [cytosol] + Spermidine [extracellular space] => ADP [cytosol] + H+ [cytosol] + phosphate [cytosol] + Spermidine [cytosol]. spermidine transport via ABC system (EC 3.6.3.31), encoded by unknown gene.
- H+ [cytosol] + serotonin(1+) [cytosol] => H+ [extracellular space] + serotonin(1+) [extracellular space]. Dopamine transport out via proton symport, no gene assigned.
- 3 H+ [extracellular space] + Succinate [extracellular space] => 3 H+ [cytosol] + Succinate [cytosol]. Succintate transport via proton symport (3 H), encoded by unknown gene and g.2252.peg.957.
- H+ [extracellular space] + Succinate [extracellular space] <=> H+ [cytosol] + Succinate [cytosol]. succinate transport via proton symport, no gene assigned.
- Phosphoenolpyruvate [cytosol] + Sucrose [extracellular space] => pyruvate [cytosol] + Sucrose 6-phosphate [cytosol]. sucrose transport via PEP:Pyr PTS, encoded by unknown genes and g.2252.peg.1039 and g.2252.peg.376.
- ATP [cytosol] + H2O [cytosol] + sulfate [extracellular space] => ADP [cytosol] + H+ [cytosol] + phosphate [cytosol] + sulfate [cytosol]. sulfate transport via ABC system (EC 3.6.3.25), encoded by g.2252.peg.1890.
- H+ [extracellular space] + Thymidine [extracellular space] <=> H+ [cytosol] + Thymidine [cytosol]. Thymidine Transport in via Proton Symport Reversible, encoded by g.2252.peg.627.
- ATP [cytosol] + H2O [cytosol] + Thiamin [extracellular space] => ADP [cytosol] + H+ [cytosol] + phosphate [cytosol] + Thiamin [cytosol]. thiamine transport via ABC system, encoded by g.2252.peg.1911 and g.2252.peg.1375 and unknown gene.
- H+ [extracellular space] + L-threonine [extracellular space] <=> H+ [cytosol] + L-threonine [cytosol]. L-threonine reversible transport via proton symport, no gene assigned.
- Phosphoenolpyruvate [cytosol] + Trehalose [extracellular space] => pyruvate [cytosol] + alpha,alpha-Trehalose 6-phosphate [cytosol]. trehalose transport via PEP:Pyr PTS (EC 2.7.1.69), encoded by unknown gene and g.2252.peg.1039 and unknown gene and g.2252.peg.376.
- H+ [extracellular space] + L-tryptophan [extracellular space] <=> H+ [cytosol] + L-tryptophan [cytosol]. L-tryptophan reversible transport via proton symport, encoded by unknown gene.
- H+ [cytosol] + tryptaminium [cytosol] => H+ [extracellular space] + tryptaminium [extracellular space]. Tryptamine transport out via proton symport, no gene assigned.
- H+ [extracellular space] + tetradecanoate (n-C14:0) [extracellular space] => H+ [cytosol] + tetradecanoate (n-C14:0) [cytosol]. Tetradecanoate transport via proton symport, encoded by unknown gene.
- H+ [extracellular space] + tyraminium [extracellular space] <=> H+ [cytosol] + tyraminium [cytosol]. Tyramine transport in via proton symport reversible, no gene assigned.
- H+ [extracellular space] + L-tyrosine [extracellular space] <=> H+ [cytosol] + L-tyrosine [cytosol]. L-tyrosine reversible transport via proton symport, no gene assigned.
- H+ [extracellular space] + uracil [extracellular space] => H+ [cytosol] + uracil [cytosol]. uracil transport in via proton symport, no gene assigned.
- H+ [extracellular space] + Uridine [extracellular space] <=> H+ [cytosol] + Uridine [cytosol]. Uridine Transport in via Proton Symport Reversible, encoded by g.2252.peg.627.
- H+ [extracellular space] + L-valine [extracellular space] <=> H+ [cytosol] + L-valine [cytosol]. L-valine reversible transport via proton symport, encoded by g.2252.peg.796.
- Chloride [extracellular space] <=> Chloride [cytosol]. Major Facilitator(MFS) TCDB:2.A.1.14.6, encoded by unknown gene.
- Cadmium [cytosol] + H+ [extracellular space] + potassium [extracellular space] <=> Cadmium [extracellular space] + H+ [cytosol] + potassium [cytosol]. cadmium transport out via antiport, reversible, encoded by g.2252.peg.374.
- H+ [extracellular space] + potassium [cytosol] <=> H+ [cytosol] + potassium [extracellular space]. potassium proton antiporter, encoded by g.2252.peg.950 or g.2252.peg.823.
- ATP [cytosol] + H2O [cytosol] + potassium [extracellular space] => ADP [cytosol] + H+ [extracellular space] + potassium [cytosol] + phosphate [cytosol]. H+/K+ Gastric/Non-Gastric P-ATPase And ABC ATPase (EC 3.6.3.10, 3.6.3.12), encoded by g.2252.peg.2041 or g.2252.peg.2071 or g.2252.peg.2101.
- H+ [extracellular space] + potassium [extracellular space] + Zinc [cytosol] <=> H+ [cytosol] + potassium [cytosol] + Zinc [extracellular space]. Zinc transport out via antiport, encoded by g.2252.peg.374.
- ATP [cytosol] + H2O [cytosol] + Zinc [extracellular space] => ADP [cytosol] + H+ [cytosol] + phosphate [cytosol] + Zinc [cytosol]. zinc transport via ABC system (EC 3.6.3.5), encoded by g.2252.peg.1605 and g.2252.peg.1584 and (g.2252.peg.1563 or g.2252.peg.1251).
- ATP [cytosol] + H2O [cytosol] + magnesium [extracellular space] => ADP [cytosol] + H+ [cytosol] + magnesium [cytosol] + phosphate [cytosol]. magnesium transport via ABC system (EC 3.6.3.2), encoded by unknown gene.
- magnesium [cytosol] <=> magnesium [extracellular space]. magnesium transport in/out via permease (no H+), encoded by g.2252.peg.1536.

Genes: g.2252.peg.1236, g.2252.peg.1039, g.2252.peg.376, g.2252.peg.627, g.2252.peg.120, g.2252.peg.137, g.2252.peg.485, g.2252.peg.236, g.2252.peg.2040, g.2252.peg.287, g.2252.peg.957, g.2252.peg.1331, g.2252.peg.374, g.2252.peg.609, g.2252.peg.2062, g.2252.peg.1546, g.2252.peg.1182, g.2252.peg.929, g.2252.peg.1198, g.2252.peg.1242, g.2252.peg.1282, g.2252.peg.894, g.2252.peg.422, g.2252.peg.2041, g.2252.peg.2071, g.2252.peg.2101, g.2252.peg.1883, g.2252.peg.796, g.2252.peg.950, g.2252.peg.823, g.2252.peg.727, g.2252.peg.1048, g.2252.peg.1559, g.2252.peg.1762, g.2252.peg.1332, g.2252.peg.1536, g.2252.peg.201, g.2252.peg.238, g.2252.peg.1992, g.2252.peg.1899, g.2252.peg.1239, g.2252.peg.1815, g.2252.peg.951, g.2252.peg.732, g.2252.peg.1795, g.2252.peg.1890, g.2252.peg.1911, g.2252.peg.1375, g.2252.peg.1605, g.2252.peg.1584, g.2252.peg.1563, g.2252.peg.1251